AGORA2 Escherichia coli J53: Vitamin B12 metabolism
Organism: Escherichia coli J53
21 reactions and 14 genes.

reaction | equation | compartment | EC | gene rule | PMID
ADCOBASr: adenosylcobinamide amidohydrolase | adenosyl-cobyric acid + 1-Aminopropan-2-ol <=> Adenosyl cobinamide + H2O | cytosol | 3.5.1.90 | WP_001300506.1 | -
ADOCBIK: Adenosyl cobinamide kinase | Adenosyl cobinamide + ATP => Adenosyl cobinamide phosphate + ADP + H+ | cytosol | 2.7.1.156 | OQE_RS12335 or (OQE_RS03900 or WP_000951856.1) | -
ACBIPGT: Adenosyl cobinamide phosphate guanyltransferase | Adenosyl cobinamide phosphate + GTP + H+ => Adenosine-GDP-cobinamide + Diphosphate | cytosol | 2.7.1.156 | 1144303.3.1809_35.peg | -
ADOCBLS: Adenosylcobalamin 5-phosphate synthase | Adenosine-GDP-cobinamide + N1-(alpha-D-ribosyl)-5,6-dimethylbenzimidazole => Adenosylcobalamin + GMP + H+ | cytosol | 3.1.3.73 | 1144303.3.1810_37.peg | -
CBLAT: cob(I)alamin adenosyltransferase | ATP + Cob(I)alamin + H+ <=> Adenosylcobalamin + triphosphate(5-) | cytosol | 2.5.1.17 | - | -
CBIAT: Cobinamide adenyltransferase | ATP + Cobinamide + H+ <=> Adenosyl cobinamide + triphosphate(5-) | cytosol | 2.5.1.17 | OQE_RS08975 | -
ADOCBIK2: Adenosyl cobinamide kinase (GTP) | Adenosyl cobinamide + GTP => Adenosyl cobinamide phosphate + GDP + H+ | cytosol | 2.7.1.156 | OQE_RS12335 or (WP_000951856.1 or OQE_RS03900) | -
ADCPS1: adenosylcobinamide-phosphate synthase | adenosyl-cobyric acid + 1-Aminopropan-2-ol + ATP => Adenosyl cobinamide + ADP + H+ + phosphate | cytosol | 6.3.1.10 | 1144303.3.2728.peg | -
ADCPS2: adenosylcobinamide-phosphate synthase | adenosyl-cobyric acid + D-1-Aminopropan-2-ol O-phosphate + ATP => Adenosyl cobinamide phosphate + ADP + H+ + phosphate | cytosol | 6.3.1.10 | 1144303.3.2728.peg | -
CPC4MT: precorrin-4 C11-methyltransferase | S-Adenosyl-L-methionine + cobalt-precorrin 4 => S-Adenosyl-L-homocysteine + cobalt-precorrin 5 + H+ | cytosol | 2.1.1.133 | - | -
P1CM: S adenosyl L methionine precorrin 1 C methyltransferase | S-Adenosyl-L-methionine + Precorrin 1 <=> S-Adenosyl-L-homocysteine + dihydrosirohydrochlorin | cytosol | - | OQE_RS18780 | -
UPP3MT3: S adenosyl L methionine uroporphyrinogen III C methyltransferase | S-Adenosyl-L-methionine + Uroporphyrinogen III <=> S-Adenosyl-L-homocysteine + H+ + Precorrin 1 | cytosol | - | OQE_RS18780 | -
SHCHD2: sirohydrochlorin dehydrogenase (NAD) | dihydrosirohydrochlorin + NAD+ => H+ + NADH + sirohydrochlorin | cytosol | 1.3.1.76, 2.1.1.107 | 1144303.3.410_1.peg or 1144303.3.410_1.peg | -
SHCHF: sirohydrochlorin ferrochelatase | Fe2+ + sirohydrochlorin => 3 H+ + Siroheme | cytosol | 2.1.1.107, 1.3.1.76, 4.99.1.4 | OQE_RS18780 | -
CPC5MT: precorrin-5 C1-methyltransferase | S-Adenosyl-L-methionine + cobalt-precorrin 5 + H2O => Acetaldehyde + S-Adenosyl-L-homocysteine + cobalt-precorrin 6 + H+ | cytosol | 2.1.1.- | - | -
CPPPGO2: Oxygen Independent coproporphyrinogen-III oxidase | 2 S-Adenosyl-L-methionine + Coproporphyrinogen III => 2 CO2 + 2 5-Deoxyadenosine + 2 L-methionine + Protoporphyrinogen IX | cytosol | 1.3.99.22 | OQE_RS00480 | -
PPPGO3: protoporphyrinogen oxidase (anaerobic) | 3 Fumarate + Protoporphyrinogen IX => Protoporphyrin + 3 Succinate | cytosol | 1.3.3.4 | OQE_RS00415 | -
CYRDAR: cob(II)yrinic acid a,c-diamide reductase | 2 Cob(II)yrinate a,c diamide + NADH => 2 Cob(I)yrinate a,c diamide + H+ + NAD+ | cytosol | 1.16.8.1 | - | -
CYRDAAT: cob(I)yrinic acid a,c-diamide adenosyltransferase | ATP + Cob(I)yrinate a,c diamide + H+ => Adenosyl cobyrinate diamide + triphosphate(5-) | cytosol | 2.5.1.17 | 1144303.3.2559_31.peg | -
LTHRK: L threonine kinase | ATP + L-threonine => ADP + H+ + L-Threonine O-3-phosphate | cytosol | 2.7.1.177 | - | -
RZ5PP: alpha-ribazole 5-phosphate phosphatase | N1-(5-Phospho-alpha-D-ribosyl)-5,6-dimethylbenzimidazole + H2O => phosphate + N1-(alpha-D-ribosyl)-5,6-dimethylbenzimidazole | cytosol | 3.1.3.- | OQE_RS05900 | -

Genes: 1144303.3.1809_35.peg, WP_001300506.1, 1144303.3.2728.peg, OQE_RS12335, OQE_RS03900, WP_000951856.1, 1144303.3.1810_37.peg, OQE_RS08975, OQE_RS00480, 1144303.3.2559_31.peg, OQE_RS18780, OQE_RS00415, OQE_RS05900, 1144303.3.410_1.peg